Phenylalanine metabolism in Staphylococcus epidermidis
Subsystem of 1282.4634 (emmamglass/PATHGENN), a genome-scale metabolic model of Staphylococcus epidermidis. It holds 12 reactions and 19 genes.
The model file names no subsystems; reactions are grouped by the subsystem or pathway that their identifiers have in BiGG, VMH, KEGG or MetaCyc, so a group may be only a fragment of its pathway.
Identifiers like ngg:RG540_CH38170 are KEGG genes, often of other species, which seem to stand in for this genome's matching genes.

1. N-Benzoylglycine amidohydrolase, EC 3.5.1.32
   Hippurate + H2O <=> Glycine + Benzoate  (cytosol)
   Genes: ngg:RG540_CH38170 or cjj:CJJ81176_1004 or bapi:BBC0122_000750 or bapi:BBC0122_000760

2. 2,3-Dehydroadipyl-Coa Hydratase, EC 4.2.1.17
   (3S)-3-Hydroxyadipyl-CoA <=> 5-Carboxy-2-pentenoyl-CoA + H2O  (cytosol)
   Genes: dex:HWD60_13890

3. 2-oxopent-4-enoate hydratase, EC 4.2.1.80
   Oxopent-4-enoate + H2O <=> 4-Hydroxy-2-oxovalerate  (cytosol)
   Genes: sep:SE2356 or ebw:BWG_0239

4. 2-phenylacetamide amidohydrolase, EC 3.5.1.4
   2-Phenylacetamide + H2O + H+ <=> NH3 + PACT  (cytosol)
   Genes: lagg:B0E33_10030 or vei:Veis_0353

5. Phenylacetate-Coa Ligase, EC 6.2.1.30
   PACT + ATP + CoA => Phenylacetyl-CoA + PPi + AMP + 2 H+  (cytosol)
   Genes: dwd:DSCW_47150 or dba:Dbac_1405

6. R09840, EC 3.1.2.-
   H2O + Phenylacetyl-CoA => 2-phenylacetate + CoA + H+  (cytosol)
   Genes: yre:HEC60_05180

7. Caffeoyl-CoA O-methyltransferase, EC 2.1.1.104
   Caffeoyl-CoA + S-Adenosyl-L-methionine <=> Feruloyl-CoA + S-Adenosyl-homocysteine + H+  (cytosol)
   Genes: bce:BC4378

8. trans-Cinnamate,NADH:oxygen oxidoreductase (2,3-hydroxylating), EC 1.14.12.19
   (E)-Cinnamate + NADH + O2 + H+ => cis-3-(3-Carboxyethenyl)-3,5-cyclohexadiene-1,2-diol + NAD  (cytosol)
   Genes: asul:DFR86_00625

9. 3-phenylpropanoate,NADH:oxygen oxidoreductase (2,3-hydroxylating), EC 1.14.12.19
   Phenylpropanoate + NADH + O2 + H+ => cis-3-(3-carboxyethyl)-3,5-cyclohexadiene-1,2-diol + NAD  (cytosol)
   Genes: asul:DFR86_00625

10. Acetaldehyde Dehydrogenase (Acetylating), EC 1.2.1.10
   NAD + CoA + Acetaldehyde <=> NADH + Acetyl-CoA + H+  (cytosol)
   Genes: ser:SERP0389

11. Phenylalanine Transaminase, EC 2.6.1.1, 2.6.1.5, 2.6.1.57
   L-Glutamate + Phenylpyruvate <=> 2-Oxoglutarate + L-Phenylalanine  (cytosol)
   Genes: ser:SERP0387 or got:AXE85_04365 or mdv:C5Q96_00430

12. D-Phenylalanine:2-oxoglutarate aminotransferase, EC 2.6.1.21
   D-Phenylalanine + 2-Oxoglutarate <=> Phenylpyruvate + D-Glutamate  (cytosol)
   Genes: seps:DP17_374